Fatty acid elongation in Bifidobacterium animalis subsp. lactis B420
Subsystem of Path2Models BMID000000142560, a genome-scale metabolic model of Bifidobacterium animalis subsp. lactis B420. It holds 1 reaction and 5 genes.
The model assigns no subsystems; reactions are grouped by the KEGG pathway of their KEGG reaction, so a group may be only a fragment of its pathway. Arrows are two-way because the pipeline did not curate directions.

1. Palmitoyl-CoA hydrolase, EC 3.1.2.2, 3.1.2.22
   H2O + palmitoyl-CoA <=> H(+) + palmitate + CoA  (intracellular)
   Genes: W7Y_0504 or W7Y_0682 or W7Y_0774 or W7Y_0905 or W7Y_1405
   KEGG R01274